Butanoate metabolism in Gemmatimonas aurantiaca (strain T-27 / DSM 14586 / JCM 11422 / NBRC 100505)
Subsystem of Path2Models BMID000000140694, a genome-scale metabolic model of Gemmatimonas aurantiaca (strain T-27 / DSM 14586 / JCM 11422 / NBRC 100505). It holds 24 reactions and 31 genes.
The model assigns no subsystems; reactions are grouped by the KEGG pathway of their KEGG reaction, so a group may be only a fragment of its pathway. Arrows are two-way because the pipeline did not curate directions.

1. Acetyl-CoA:acetyl-CoA C-acetyltransferase, EC 2.3.1.16, 2.3.1.9
   CoA + acetoacetyl-CoA(4-) <=> 2 acetyl-CoA(4-)  (intracellular)
   Genes: GAU_1289 or GAU_3244

2. Acetyl-CoA:formate C-acetyltransferase, EC 1.97.1.4, 2.3.1.54
   CoA + pyruvate <=> acetyl-CoA(4-) + formate  (intracellular)
   Genes: GAU_0476 or GAU_0745 or GAU_0748 or GAU_0749 or GAU_0750

3. pyruvate:ferredoxin 2-oxidoreductase (CoA-acetylating), EC 1.2.7.-, 1.2.7.1
   H(+) + CO(2) + reduced ferredoxin + acetyl-CoA(4-) <=> CoA + oxidized ferredoxin + pyruvate  (intracellular)
   Genes: GAU_0476 or GAU_0745 or GAU_0748 or GAU_0749 or GAU_0750

4. (R)-Malate:NAD+ oxidoreductase (decarboxylating), EC 1.1.1.83
   (R)-malate(2-) + NAD(+) <=> NADH(2-) + CO(2) + pyruvate  (intracellular)
   Genes: GAU_3552 or MetaCyc_GI3W_3605_MONOMER

5. pyruvate:pyruvate acetaldehydetransferase (decarboxylating), EC 2.2.1.6, 4.1.3.18
   H(+) + 2 pyruvate <=> CO(2) + 2-acetyllactate  (intracellular)

6. Glutaconyl-1-CoA carboxy-lyase, EC 1.3.8.6, 4.1.1.70
   H(+) + trans-glutaconyl-CoA <=> CO(2) + crotonoyl-CoA(4-)  (intracellular)
   Genes: MetaCyc_GI3W_2522_MONOMER

7. (S)-3-Hydroxybutanoyl-CoA hydro-lyase, EC 4.2.1.-, 4.2.1.116, 4.2.1.17, 4.2.1.55
   H2O + crotonoyl-CoA(4-) <=> (S)-3-hydroxybutanoyl-CoA(4-)  (intracellular)
   Genes: GAU_2856 or GAU_0816 or MetaCyc_GI3W_1065_MONOMER or MetaCyc_GI3W_1074_MONOMER or MetaCyc_GI3W_2808_MONOMER or MetaCyc_GI3W_2909_MONOMER or MetaCyc_GI3W_3326_MONOMER or MetaCyc_GI3W_3638_MONOMER

8. (S)-3-Hydroxybutanoyl-CoA:NAD+ oxidoreductase, EC 1.1.1.157, 1.1.1.211, 1.1.1.35
   H(+) + NADH(2-) + acetoacetyl-CoA(4-) <=> (S)-3-hydroxybutanoyl-CoA(4-) + NAD(+)  (intracellular)
   Genes: GAU_2755 or GAU_2856 or GAU_1058 or GAU_1291

9. (S)-3-Hydroxybutanoyl-CoA 3-epimerase, EC 5.1.2.3
   (R)-3-hydroxybutanoyl-CoA(4-) <=> (S)-3-hydroxybutanoyl-CoA(4-)  (intracellular)
   Genes: GAU_2856

10. (S)-3-Hydroxybutanoyl-CoA:NADP+ oxidoreductase, EC 1.1.1.157, 1.1.1.35
   H(+) + acetoacetyl-CoA(4-) + NADPH <=> (S)-3-hydroxybutanoyl-CoA(4-) + NADP(+)  (intracellular)
   Genes: GAU_1058 or GAU_1291 or GAU_2755 or GAU_2856

11. Succinate-semialdehyde:NADP+ oxidoreductase, EC 1.2.1.16, 1.2.1.79
   2 H(+) + succinate(2-) + NADPH <=> 4-oxobutanoate + H2O + NADP(+)  (intracellular)
   Genes: GAU_2899 or MetaCyc_GI3W_2952_MONOMER

12. R03545, EC 1.1.1.-
   H(+) + butanal + NADPH <=> butan-1-ol + NADP(+)  (intracellular)

13. R03544, EC 1.1.1.-
   H(+) + NADH(2-) + butanal <=> butan-1-ol + NAD(+)  (intracellular)

14. Succinate-semialdehyde:NAD+ oxidoreductase, EC 1.2.1.16, 1.2.1.24
   2 H(+) + NADH(2-) + succinate(2-) <=> 4-oxobutanoate + H2O + NAD(+)  (intracellular)
   Genes: GAU_2899

15. (R,R)-Butane-2,3-diol:NAD+ oxidoreductase, EC 1.1.1.4
   H(+) + NADH(2-) + (R)-acetoin <=> (R,R)-butane-2,3-diol + NAD(+)  (intracellular)
   Genes: GAU_0247

16. (R)-Acetoin:NAD+ oxidoreductase, EC 1.1.1.303, 1.1.1.4, 1.1.1.5
   H(+) + NADH(2-) + butane-2,3-dione <=> (R)-acetoin + NAD(+)  (intracellular)
   Genes: GAU_0247

17. Butanoyl-CoA:(acceptor) 2,3-oxidoreductase, EC 1.3.1.44, 1.3.8.1, 1.3.99.2
   H(+) + NADH(2-) + crotonoyl-CoA(4-) <=> butanoyl-CoA + NAD(+)  (intracellular)
   Genes: GAU_3272

18. Butanoyl-CoA:oxygen 2-oxidoreductase, EC 1.3.3.6, 1.3.8.1, 1.3.8.7, 1.3.99.-, 1.3.99.2, 1.3.99.3
   H(+) + crotonoyl-CoA(4-) + FADH2 <=> H(+) + butanoyl-CoA + FAD  (intracellular)
   Genes: GAU_3272

19. butanal:NADP+ oxidoreductase (CoA-acylating), EC 1.2.1.10, 1.2.1.57
   H(+) + butanoyl-CoA + NADPH <=> butanal + CoA + NADP(+)  (intracellular)

20. Butanoyl-CoA:acetate CoA-transferase, EC 2.8.3.8
   acetyl-CoA(4-) + butyrate <=> butanoyl-CoA + acetate  (intracellular)

21. (R)-3-Hydroxybutanoate:NAD+ oxidoreductase, EC 1.1.1.30
   (R)-3-hydroxybutanoate + NAD(+) <=> H(+) + NADH(2-) + acetoacetate  (intracellular)
   Genes: MetaCyc_GI3W_3723_MONOMER

22. Acetoacetate:CoA ligase (AMP-forming), EC 6.2.1.16
   diphosphate(3-) + acetoacetyl-CoA(4-) + AMP <=> CoA + acetoacetate + ATP  (intracellular)
   Genes: GAU_2126

23. (3R)-3-Hydroxybutanoyl-CoA hydro-lyase, EC 1.1.1.36, 4.2.1.55
   H2O + crotonoyl-CoA(4-) <=> (R)-3-hydroxybutanoyl-CoA(4-)  (intracellular)
   Genes: GAU_0816 or MetaCyc_GI3W_824_MONOMER

24. Succinate:ubiquinone oxidoreductase, EC 1.3.5.1
   succinate(2-) + Ubiquinone <=> Ubiquinol + fumarate(2-)  (intracellular)
   Genes: GAU_1667 or GAU_1668 or GAU_1669